Glutathione metabolism in Saccharomyces cerevisiae S288C
Subsystem of yeast801 (daiki-ida/FastKnock), a genome-scale metabolic model of Saccharomyces cerevisiae S288C. It holds 21 reactions and 27 genes.

1. gamma-glutamylcysteine synthetase, EC 6.3.2.2
   ATP + L-cysteine + L-glutamate → ADP + H+ + L-gamma-glutamyl-L-cysteine + phosphate  (cytoplasm)
   Genes: GSH1 [YJL101C]
   KEGG R00894

2. glutathione synthetase, EC 6.3.2.3
   ATP + L-gamma-glutamyl-L-cysteine + L-glycine → ADP + glutathione + H+ + phosphate  (cytoplasm)
   Genes: GSH2 [YOL049W]
   KEGG R00497

3. g-glutamyltransferase, EC 2.3.2.2, 3.4.19.13
   glutathione + L-alanine → L-cysteinylglycine + L-gamma-glutamyl-L-alanine  (cytoplasm)
   Genes: ECM38 [YLR299W]

4. glutathione peridoxase, EC 1.11.1.15, 1.11.1.9
   2 glutathione + hydrogen peroxide ⇌ glutathione disulfide + 2 H2O  (cytoplasm)
   Genes: GPX2 [YBR244W] or GRX1 [YCL035C] or GRX2 [YDR513W] or HYR1 [YIR037W] or GPX1 [YKL026C]
   KEGG R00274

5. glutathione oxidoreductase, EC 1.8.1.7
   glutathione disulfide + H+ + NADPH → 2 glutathione + NADP(+)  (cytoplasm)
   Genes: (GRX1 [YCL035C] and GLR1 [YPL091W]) or (GRX3 [YDR098C] and GLR1 [YPL091W]) or (GRX2 [YDR513W] and GLR1 [YPL091W]) or (GRX4 [YER174C] and GLR1 [YPL091W])
   KEGG R00115

6. glucose 6-phosphate dehydrogenase, EC 1.1.1.49
   D-glucose 6-phosphate + NADP(+) → 6-O-phosphono-D-glucono-1,5-lactone + H+ + NADPH  (cytoplasm)
   Genes: ZWF1 [YNL241C]
   Evidence: PMID 2269430
   KEGG R00835

7. isocitrate dehydrogenase (NADP), EC 1.1.1.42
   isocitrate + NADP(+) ⇌ 2-oxoglutarate + CO2 + NADPH  (cytoplasm)
   Genes: IDP2 [YLR174W]
   Evidence: PMID 9175438

8. phosphogluconate dehydrogenase, EC 1.1.1.44
   6-phospho-D-gluconate + NADP(+) → CO2 + D-ribulose 5-phosphate + NADPH  (cytoplasm)
   Genes: GND2 [YGR256W] or GND1 [YHR183W]
   Evidence: PMID 24626
   KEGG R01528

9. glutathione oxidoreductase, EC 1.8.1.7
   glutathione disulfide + H+ + NADPH → 2 glutathione + NADP(+)  (mitochondrion)
   Genes: GRX5 [YPL059W] and GLR1 [YPL091W]
   Evidence: PMID 14672937
   KEGG R00115

10. isocitrate dehydrogenase, EC 1.1.1.42
   isocitrate + NADP(+) → 2-oxoglutarate + CO2 + NADPH  (mitochondrion)
   Genes: IDP1 [YDL066W]
   Evidence: PMID 1989987, 8099357
   KEGG R00267

11. isocitrate dehydrogenase (NADP+), peroxisomal, EC 1.1.1.42
   isocitrate + NADP(+) → 2-oxoglutarate + CO2 + NADPH  (peroxisome)
   Genes: IDP3 [YNL009W]
   Evidence: PMID 9175438
   KEGG R00267

12. ornithine decarboxylase, EC 4.1.1.17
   H+ + ornithine → CO2 + putrescine  (cytoplasm)
   Genes: SPE1 [YKL184W]

13. spermidine synthase, EC 2.5.1.16
   putrescine + S-adenosylmethioninamine → 5'-S-methyl-5'-thioadenosine + H+ + spermidine  (cytoplasm)
   Genes: SPE3 [YPR069C]
   KEGG R01920

14. spermine synthase, EC 2.5.1.22
   S-adenosylmethioninamine + spermidine → 5'-S-methyl-5'-thioadenosine + H+ + spermine  (cytoplasm)
   Genes: SPE4 [YLR146C]
   KEGG R02869

15. ribonucleotide reductase, EC 1.17.4.1
   ADP + TRX1 → dADP + H2O + TRX1 disulphide  (cytoplasm)
   Genes: RNR1 [YER070W] or RNR4 [YGR180C] or RNR3 [YIL066C] or RNR2 [YJL026W]
   KEGG R02017

16. ribonucleotide reductase, EC 1.17.4.1
   ADP + TRX1 → dADP + H2O + TRX1 disulphide  (nucleus)
   Genes: RNR1 [YER070W] or RNR4 [YGR180C] or RNR3 [YIL066C] or RNR2 [YJL026W]
   KEGG R02017

17. ribonucleotide reductase, EC 1.17.4.1
   CDP + TRX1 → dCDP + H2O + TRX1 disulphide  (cytoplasm)
   Genes: RNR1 [YER070W] or RNR4 [YGR180C] or RNR3 [YIL066C] or RNR2 [YJL026W]
   KEGG R02024

18. ribonucleotide reductase, EC 1.17.4.1
   CDP + TRX1 → dCDP + H2O + TRX1 disulphide  (nucleus)
   Genes: RNR1 [YER070W] or RNR4 [YGR180C] or RNR3 [YIL066C] or RNR2 [YJL026W]
   KEGG R02024

19. ribonucleotide reductase, EC 1.17.4.1
   GDP + TRX1 → dGDP + H2O + TRX1 disulphide  (cytoplasm)
   Genes: RNR1 [YER070W] or RNR4 [YGR180C] or RNR3 [YIL066C] or RNR2 [YJL026W]
   KEGG R02019

20. ribonucleotide reductase, EC 1.17.4.1
   GDP + TRX1 → dGDP + H2O + TRX1 disulphide  (nucleus)
   Genes: RNR1 [YER070W] or RNR4 [YGR180C] or RNR3 [YIL066C] or RNR2 [YJL026W]
   KEGG R02019

21. thioredoxin reductase (NADPH), EC 1.8.1.7, 1.8.1.9
   H+ + NADPH + TRX1 disulphide → NADP(+) + TRX1  (mitochondrion)
   Genes: (TRX3 [YCR083W] and TRR2 [YHR106W]) or (TRX3 [YCR083W] and GLR1 [YPL091W])
   Evidence: PMID 15701801
   KEGG R02016

Genes: ECM38, GSH1, ZWF1, GRX1, GLR1, GRX3, GRX2, GRX4, GRX5, GPX2, HYR1, GPX1, GSH2, IDP2, IDP3, SPE1, GND2, GND1, RNR1, RNR4, RNR3, RNR2, SPE3, SPE4, TRX3, TRR2, IDP1